NAD Metabolism in an organism or community that the file does not name
Subsystem of GCF_002814255.1 (pascalaldo/bigg_models_data), a genome-scale metabolic model of an organism or community that the file does not name. It holds 3 reactions and 5 genes.
The model file names no subsystems; reactions are grouped by the subsystem or pathway that their identifiers have in BiGG, VMH, KEGG or MetaCyc, so a group may be only a fragment of its pathway.

reaction | equation | compartment | EC | gene rule | PMID
Deamino-NAD+ nucleotidohydrolase | Deamino-NAD+ + H2O → AMP + 2 H+ + Nicotinate D-ribonucleotide | cytosol | 3.6.1.22, 3.6.1.9 | CLOINNGCF_002814255_16445 | -
Nicotinate-mononucleotide adenylyltransferase | ATP + Deamino-NAD+ + L-Glutamine + H2O → AMP + L-Glutamate + H+ + NAD+ + Diphosphate | cytosol | 6.3.5.1 | CLOINNGCF_002814255_00640 or CLOINNGCF_002814255_00875 | -
Purine nucleoside phosphorylase | Phosphate + N Ribosylnicotinamide ⇌ H+ + Nicotinamide + Alpha-D-Ribose 1-phosphate | cytosol | 2.4.2.1 | CLOINNGCF_002814255_07030 or CLOINNGCF_002814255_20215 | -